UTP and CTP dephosphorylation I in an organism or community that the file does not name
Subsystem of filtered-Reactions.tbl (DriesClose/Validation-PaRMMoSaHN), a genome-scale metabolic model of an organism or community that the file does not name. It holds 38 reactions and 19 genes.

reaction | equation | compartment | EC | gene rule | PMID
ATP phosphohydrolase (protein-secreting) | H2O + ATP -> Phosphate + H+ + ADP | cytosol | 7.1.2.2, 3.6.3.14 | (MAHDIM_10025 and MAHDIM_10035) or MAHDIM_01930 or MAHDIM_01935 or MAHDIM_02195 or MAHDIM_02200 or MAHDIM_04295 or MAHDIM_04320 or MAHDIM_05785 or MAHDIM_05940 or MAHDIM_07255 or MAHDIM_07260 or MAHDIM_09680 or MAHDIM_09685 or MAHDIM_10005 or MAHDIM_10190 | -
UDP phosphohydrolase | H2O + UDP -> Phosphate + 2 H+ + UMP | cytosol | 3.6.1.6 | MAHDIM_05940 | -
Uridine 5'-monophosphate phosphohydrolase | H2O + UMP -> Phosphate + Uridine | cytosol | 3.1.3.5 | MAHDIM_06510 or MAHDIM_08245 | -
UTP phosphohydrolase | H2O + UTP -> Phosphate + H+ + UDP | cytosol | 3.6.1.15 | MAHDIM_05940 | -
Adenosine 5'-monophosphate phosphohydrolase | H2O + AMP -> Phosphate + Adenosine | cytosol | 3.1.3.5 | MAHDIM_06510 or MAHDIM_08245 | -
GDP phosphohydrolase | H2O + GDP -> Phosphate + 2 H+ + GMP | cytosol | 3.6.1.6 | MAHDIM_05940 | -
Guanosine 5'-monophosphate phosphohydrolase | H2O + GMP -> Phosphate + Guanosine | cytosol | 3.1.3.5 | MAHDIM_06510 or MAHDIM_08245 | -
GTP phosphohydrolase (vesicle-releasing) | H2O + GTP -> Phosphate + H+ + GDP | cytosol | 3.6.1.15 | MAHDIM_05940 | -
Cytidine-5'-monophosphate phosphohydrolase | H2O + CMP -> Phosphate + Cytidine | cytosol | 3.1.3.5 | MAHDIM_06510 or MAHDIM_08245 | -
UTP:ammonia ligase(ADP-forming) | ATP + NH3 + UTP -> Phosphate + 2 H+ + ADP + CTP | cytosol | 6.3.4.2 | MAHDIM_02845 | -
CTP phosphohydrolase | H2O + CTP -> Phosphate + H+ + CDP | cytosol | 3.6.1.15 | MAHDIM_05940 | -
CDP phosphohydrolase | H2O + CDP -> Phosphate + 2 H+ + CMP | cytosol | 3.6.1.6 | MAHDIM_05940 | -
UTP:L-glutamine amido-ligase (ADP-forming) | H2O + ATP + L-Glutamine + UTP -> Phosphate + 2 H+ + ADP + L-Glutamate + CTP | cytosol | 6.3.4.2 | MAHDIM_02845 | -
Thiamin diphosphate phosphohydrolase | H2O + TPP -> Phosphate + 2 H+ + Thiamine phosphate | cytosol | 3.6.1.15 | MAHDIM_05940 | -
ITP phosphohydrolase | H2O + ITP -> Phosphate + H+ + IDP | cytosol | 3.6.1.15 | MAHDIM_05940 | -
IDP phosphohydrolase | H2O + IDP -> Phosphate + 2 H+ + IMP | cytosol | 3.6.1.6 | MAHDIM_05940 | -
Inosine 5'-monophosphate phosphohydrolase | H2O + IMP -> Phosphate + Inosine | cytosol | 3.1.3.5 | MAHDIM_06510 or MAHDIM_08245 | -
2'-Deoxyadenosine 5'-monophosphate phosphohydrolase | H2O + dAMP -> Phosphate + Deoxyadenosine | cytosol | 3.1.3.5 | MAHDIM_06510 or MAHDIM_08245 | -
2'-Deoxyuridine 5'-monophosphate phosphohydrolase | H2O + dUMP -> Phosphate + Deoxyuridine | cytosol | 3.1.3.5 | MAHDIM_06510 or MAHDIM_08245 | -
NTP phosphohydrolase | H2O + NTP -> Phosphate + H+ + NDP | cytosol | 3.6.1.15 | MAHDIM_05940 | -
Nicotinamide ribonucleotide phosphohydrolase | H2O + Nicotinamide ribonucleotide -> Phosphate + N-Ribosylnicotinamide | cytosol | 3.1.3.5 | MAHDIM_06510 or MAHDIM_08245 | -
dUTP nucleotidohydrolase | H2O + dUTP -> Phosphate + H+ + dUDP | cytosol | 3.6.1.15 | MAHDIM_05940 | -
Xanthosine 5'-phosphate phosphohydrolase | H2O + XMP -> Phosphate + Xanthosine | cytosol | 3.1.3.5 | MAHDIM_06510 or MAHDIM_08245 | -
Nicotinate D-ribonucleotide phosphohydrolase | H2O + Nicotinate ribonucleotide -> Phosphate + Nicotinate D-ribonucleoside | cytosol | 3.1.3.5 | MAHDIM_06510 or MAHDIM_08245 | -
5'-ribonucleotide phosphohydrolase | H2O + 5'-Ribonucleotide -> Phosphate + H+ + Ribonucleoside | cytosol | 3.1.3.5 | MAHDIM_06510 or MAHDIM_08245 | -
5'-nucleotidase (dIMP) | H2O + dIMP -> Phosphate + Deoxyinosine | cytosol | 3.1.3.5 | MAHDIM_06510 or MAHDIM_08245 | -
nucleoside-triphosphatase (dITP) | H2O + dITP -> Phosphate + H+ + dIDP | cytosol | 3.6.1.15 | MAHDIM_05940 | -
nucleoside-triphosphatase (XTP) | H2O + XTP -> Phosphate + H+ + XDP | cytosol | 3.6.1.15 | MAHDIM_05940 | -
nucleoside triphosphate phosphohydrolase | H2O + dGTP -> Phosphate + H+ + dGDP | cytosol | 3.6.1.15 | MAHDIM_05940 | -
NDPase | H2O + dGDP -> Phosphate + 2 H+ + dGMP | cytosol | 3.6.1.6 | MAHDIM_05940 | -
2'-Deoxyguanosine 5'-monophosphate phosphohydrolase | H2O + dGMP -> Phosphate + Deoxyguanosine | cytosol | 3.1.3.5 | MAHDIM_06510 or MAHDIM_08245 | -
nucleoside triphosphate phosphohydrolase | H2O + dATP -> Phosphate + H+ + dADP | cytosol | 3.6.1.15 | MAHDIM_05940 | -
nucleoside triphosphate phosphohydrolase | H2O + dCTP -> Phosphate + H+ + dCDP | cytosol | 3.6.1.15 | MAHDIM_05940 | -
dCDP nucleotidohydrolase | H2O + dCDP -> Phosphate + 2 H+ + dCMP | cytosol | 3.6.1.6 | MAHDIM_05940 | -
2'-Deoxycytidine 5'-monophosphate phosphohydrolase | H2O + dCMP -> Phosphate + Deoxycytidine | cytosol | 3.1.3.5 | MAHDIM_06510 or MAHDIM_08245 | -
NUCLEOSIDE-TRIPHOSPHATASE-RXN | H2O + TTP -> Phosphate + H+ + dTDP | cytosol | 3.6.1.15 | MAHDIM_05940 | -
dTDP phosphohydrolase | H2O + dTDP -> Phosphate + 2 H+ + dTMP | cytosol | 3.6.1.6 | MAHDIM_05940 | -
Thymidylate 5'-phosphohydrolase | H2O + dTMP -> Phosphate + Thymidine | cytosol | 3.1.3.5 | MAHDIM_06510 or MAHDIM_08245 | -